Path2Models BMID000000142194: Nitrotoluene degradation
Organism: Methylophaga sp. (strain JAM1)
3 reactions and 1 gene.
The model assigns no subsystems; reactions are grouped by the KEGG pathway of their KEGG reaction, so a group may be only a fragment of its pathway. Arrows are two-way because the pipeline did not curate directions.

reaction | equation | compartment | EC | gene rule | PMID
MNXR17785_i: R08042 | H2O + 2-hydroxylamino-4,6-dinitrotoluene + 2 NAD(+) <-> 2 H(+) + 2 NADH(2-) + 2,4,6-trinitrotoluene | intracellular | 1.-.-.- | Q7A_2144 | -
MNXR17762_i: R08017 | 2 H(+) + 2 NADH(2-) + 2,4,6-trinitrotoluene <-> 4-hydroxylamino-2,6-dinitrotoluene + H2O + 2 NAD(+) | intracellular | 1.-.-.- | Q7A_2144 | -
MNXR8970_i: R08014 | 2 H(+) + 2,4,6-trinitrotoluene + 2 NADPH <-> 4-hydroxylamino-2,6-dinitrotoluene + H2O + 2 NADP(+) | intracellular | 1.-.-.-, 1.7.1.- | Q7A_2144 | -